SRR9221974.asm1 (Gibbons-Lab/2021_microbiome_course_data): Fatty acid activation
Organism: an organism or community that the file does not name
5 reactions and 1 gene.
The model file names no subsystems; reactions are grouped by the subsystem or pathway that their identifiers have in BiGG, VMH, KEGG or MetaCyc, so a group may be only a fragment of its pathway.

1. Fatty acid  CoA ligase  hexadecanoate, EC 6.2.1.3
   ATP + CoA + Hexadecanoate (n-C16:0) => AMP + Palmitoyl-CoA (n-C16:0CoA) + Diphosphate  (cytosol)
   Genes: k79_39_1

2. Fatty acid  CoA ligase  hexadecenoate
   ATP + CoA + Hexadecenoate (n-C16:1) => AMP + Hexadecenoyl-CoA (n-C16:1CoA) + Diphosphate  (cytosol)
   Genes: k79_39_1

3. Fatty acid  CoA ligase  octadecanoate, EC 6.2.1.3
   ATP + CoA + Octadecanoate (n-C18:0) => AMP + Diphosphate + Stearoyl-CoA (n-C18:0CoA)  (cytosol)
   Genes: k79_39_1

4. Fatty acid  CoA ligase  octadecenoate
   ATP + CoA + Octadecenoate (n-C18:1) => AMP + Octadecenoyl-CoA (n-C18:1CoA) + Diphosphate  (cytosol)
   Genes: k79_39_1

5. Fatty-acid--CoA ligase (octanoate), EC 6.2.1.3
   ATP + CoA + Octanoate (n-C8:0) => AMP + Octanoyl-CoA (n-C8:0CoA) + Diphosphate  (cytosol)
   Genes: k79_39_1